Miscellaneous in Escherichia coli DEC6D
Subsystem of AGORA2 Escherichia coli DEC6D, a genome-scale metabolic model of Escherichia coli DEC6D, version 2.01. It holds 16 reactions and 28 genes.

1. ADP:alpha-D-aldose-1-phosphate adenylyltransferase (AAPAT)
   ADP + beta-L-Aldose 1-phosphate <-> ADP-aldose + hydrogenphosphate  (cytosol)
   Genes: WP_001090386.1

2. Amide hydrolase (AMDH)
   Amide + Water <-> R total + Ammonium  (cytosol)
   Genes: BC03_RS02020 or WP_001298964.1

3. cyclic 2,3-diphosphoglycerate synthase (CSDPGS)
   2,3-bisphosphonato-D-glycerate(5-) + ATP + proton <-> ADP + Cyclic 2,3-bisphospho-D-glycerate + hydrogenphosphate  (cytosol)
   Genes: BC03_RS07920 or WP_001219242.1

4. 2-Deoxyribonucleoside triphosphate:oxydized-thioredoxin 2-oxidoreductase (DORNTPOR)
   2-Deoxyribonucleoside triphosphate + Water + Oxidized thioredoxin <-> Ribonucleoside triphosphate + Reduced thioredoxin  (cytosol)
   Genes: WP_001423111.1

5. D-Glyceraldehyde 3-phosphate phosphatase (GLYALDPP)
   L-arginine + Glyceraldehyde 3-phosphate <-> proton + L-N2-(2-Carboxyethyl)arginine + hydrogenphosphate  (cytosol)
   Genes: WP_000357252.1 or BC03_RS05650

6. Carboxylic Acid Dissociation (H2CO3D), EC 4.2.1.1
   Carbon dioxide + Water <-> proton + Bicarbonate  (cytosol)
   Genes: BC03_RS19860 or WP_000651599.1 or WP_000658652.1 or BC03_RS20900

7. Peptidylproline Cis-Trans-Isomerase (HMR_9492), EC 5.2.1.8
   Peptidylproline-(Omega=0) <-> Peptidylproline-(Omega=180)  (cytosol)
   Genes: WP_000861334.1

8. Aminoacyl-tRNA Aminoacylhydrolase (HMR_9522), EC 3.1.1.29
   N-Substituted-Aminoacyl-tRNA + Water -> N-Substituted-Amino-Acid + tRNA  (cytosol)
   Genes: BC03_RS02690

9. S-Adenosyl-L-Methionine:2- (3-Carboxy-3-Aminopropyl)-L-Histidine Methyltransferase (HMR_9549), EC 2.1.1.98
   Peptide-2-[3-Carboxy-3-(Methylammonio)Propyl]-L-Histidine + S-Adenosyl-L-homocysteine + proton <-> Peptide-2-(3-Carboxy-3-Aminopropyl)-L-Histidine + S-Adenosyl-L-methionine  (cytosol)
   Genes: WP_000068701.1

10. alcohol:NAD+ oxidoreductase (OHNADOR)
   2-Hydroxymethylnaphthalene + Nicotinamide adenine dinucleotide <-> 2-Naphthaldehyde + proton + Nicotinamide adenine dinucleotide - reduced  (cytosol)
   Genes: BC03_RS14490 or BC03_RS19935 or WP_001058802.1 or BC03_RS15560 or WP_001423293.1 or BC03_RS03815 or WP_000741518.1 or BC03_RS00495

11. alcohol:NAD+ oxidoreductase (OHOR)
   1-Hydroxymethylnaphthalene + Nicotinamide adenine dinucleotide <-> 1-Naphthaldehyde + proton + Nicotinamide adenine dinucleotide - reduced  (cytosol)
   Genes: WP_001058802.1 or BC03_RS19935 or WP_001423293.1 or BC03_RS15560 or BC03_RS14490 or WP_000741518.1 or BC03_RS03815 or BC03_RS00495

12. NAD+:peptide-diphthamide N-(ADP-D-ribosyl)transferase (PDT)
   Nicotinamide adenine dinucleotide + Peptide diphthamide <-> proton + Nicotinamide + Peptide N-(ADP-D-ribosyl)diphthamide  (cytosol)
   Genes: BC03_RS21570 or WP_000477811.1

13. primary_alcohol:NAD+ oxidoreductase (POHNADOR)
   Primary alcohol + Nicotinamide adenine dinucleotide <-> Aldehyde + proton + Nicotinamide adenine dinucleotide - reduced  (cytosol)
   Genes: BC03_RS19935 or WP_001058802.1 or WP_001423293.1 or BC03_RS15560 or BC03_RS14490 or BC03_RS03815 or WP_000741518.1 or BC03_RS00495

14. [Acetyl-CoA carboxylase] phosphate phosphohydrolase (PPH)
   [Acetyl-CoA carboxylase] phosphate + Water <-> [Acetyl-CoA carboxylase] + proton + hydrogenphosphate  (cytosol)
   Genes: WP_000057871.1

15. Peroxidase (Multiple Substrates) (PRDX), EC 1.11.1.21, 1.11.1.6, 1.11.1.7
   Hydrogen peroxide + methanol -> formaldehyde + 2 Water  (cytosol)
   Genes: (BC03_RS13105 or BC03_RS02090) or BC03_RS02090

16. Secondary_alcohol:NAD+ oxidoreductase (SOHOR)
   Secondary alcohol + Nicotinamide adenine dinucleotide <-> proton + Ketone + Nicotinamide adenine dinucleotide - reduced  (cytosol)
   Genes: BC03_RS00495 or BC03_RS03815 or WP_000741518.1 or WP_001423293.1 or BC03_RS15560 or BC03_RS19935 or WP_001058802.1 or BC03_RS14490